One subsystem of AGORA2 Streptococcus mitis bv 2 str SK95, a genome-scale metabolic model of Streptococcus mitis bv 2 str SK95, version 2.01: 6 reactions and 5 genes.

1. ATP:1D-Myo-Inositol-1, 3, 4, 6-Tetrakisphosphate 5-Phosphotransferase, EC 2.7.1.140
   ATP + myo-inositol 1,3,4,6-tetrakisphosphate(8-) => ADP + H+ + myo-inositol 1,3,4,5,6-pentakisphosphate(10-)  (cytosol)
   Genes: HMPREF9965_RS08335 or WP_000604254.1

2. myo-Inositol-hexakisphosphate 6-phosphohydrolase
   H2O + myo-inositol hexakisphosphate(12-) <=> myo-inositol 1,3,4,5,6-pentakisphosphate(10-) + phosphate  (cytosol)
   Genes: HMPREF9965_RS09115

3. Myo-Inositol 1-Phosphatase, EC 3.1.3.25
   H2O + 1D-myo-inositol 1-phosphate(2-) => myo-inositol + phosphate  (cytosol)
   Genes: HMPREF9965_RS05850

4. Myo-Inositol 3-Phosphatase, EC 3.1.3.25
   H2O + 1D-myo-inositol 3-phosphate(2-) => myo-inositol + phosphate  (cytosol)
   Genes: HMPREF9965_RS05850

5. Myo-Inositol 4-Phosphatase, EC 3.1.3.25
   H2O + 1D-myo-inositol 4-phosphate(2-) => myo-inositol + phosphate  (cytosol)
   Genes: HMPREF9965_RS05850

6. ATP:1-phosphatidyl-1D-myo-inositol-4-phosphate 5-phosphotransferase
   ATP + 1-phosphatidyl-1D-myo-inositol 4-phosphate(3-) <=> ADP + H+ + phosphatidylinositol 4,5-bisphosphate  (cytosol)
   Genes: WP_001151397.1

Genes: HMPREF9965_RS08335, WP_000604254.1, HMPREF9965_RS05850, HMPREF9965_RS09115, WP_001151397.1

Subsystem: Inositol phosphate metabolism